Trehalose metabolism in Saccharomyces cerevisiae
Subsystem of Lahtvee2016 - Automatically generated model for S. cerevisiae - temp33_1 (BioModels MODEL1511100022), a genome-scale metabolic model of Saccharomyces cerevisiae. It holds 4 reactions.

1. Trehalose-6-phosphate synthase, EC 2.4.1.15
   UDP-glucose + alpha-D-glucose 6-phosphate <=> alpha,alpha'-trehalose 6-phosphate + UDP  (cytosol)

2. Trehalose-phosphatase, EC 3.1.3.12
   alpha,alpha'-trehalose 6-phosphate + H2O <=> alpha,alpha-trehalose + phosphate  (cytosol)

3. Vacuolar acid trehalase, EC 3.2.1.28
   alpha,alpha-trehalose + H2O => 2 alpha-D-glucose  (cytosol)

4. Trehalose synthase complex regulatory subunit TPS3, EC 2.4.1.15
   UDP-glucose + alpha-D-glucose 6-phosphate => alpha,alpha'-trehalose 6-phosphate + UDP  (cytosol)